Polyketide sugar unit biosynthesis in Klebsiella variicola (strain At-22)
Subsystem of Path2Models BMID000000141121, a genome-scale metabolic model of Klebsiella variicola (strain At-22). It holds 5 reactions and 7 genes.
The model assigns no subsystems; reactions are grouped by the KEGG pathway of their KEGG reaction, so a group may be only a fragment of its pathway. Arrows are two-way because the pipeline did not curate directions.

- H(+) + dTDP-4-dehydro-6-deoxy-L-mannose(2-) + NADPH <-> NADP(+) + dTDP-6-deoxy-beta-L-mannose in the intracellular. dTDP-6-deoxy-L-talose:NADP+ 4-oxidoreductase (EC 1.1.1.133, 1.1.1.134), encoded by MetaCyc_GHXG_689_MONOMER.
- dTDP-4-dehydro-6-deoxy-L-mannose(2-) <-> dTDP-4-dehydro-6-deoxy-alpha-D-glucose in the intracellular. dTDP-4-dehydro-6-deoxy-D-glucose 3,5-epimerase (EC 5.1.3.13), no gene assigned.
- H2O + dTDP-4-dehydro-6-deoxy-alpha-D-glucose <-> dTDP-alpha-D-glucose in the intracellular. dTDPglucose 4,6-hydro-lyase (EC 4.2.1.46), encoded by Kvar_4940 or MetaCyc_GHXG_5042_MONOMER.
- H(+) + diphosphate(3-) + dTDP-alpha-D-glucose <-> H(+) + dTTP(3-) + alpha-D-glucose 1-phosphate(2-) in the intracellular. dTTP:alpha-D-glucose-1-phosphate thymidylyltransferase (EC 2.7.7.24, 2.7.7.33), encoded by Kvar_4939 or MetaCyc_GHXG_4029_MONOMER or MetaCyc_GHXG_5041_MONOMER.
- dTDP-4-amino-4,6-dideoxy-D-glucose(1-) + 2-oxoglutarate <-> dTDP-4-dehydro-6-deoxy-alpha-D-glucose + L-glutamate in the intracellular. dTDP-4-amino-4,6-dideoxy-D-glucose:2-oxoglutarate aminotransferase (EC 2.6.1.33, 2.6.1.59), encoded by MetaCyc_GHXG_5039_MONOMER.

Genes: Kvar_4940, MetaCyc_GHXG_5042_MONOMER, Kvar_4939, MetaCyc_GHXG_4029_MONOMER, MetaCyc_GHXG_5041_MONOMER, MetaCyc_GHXG_689_MONOMER, MetaCyc_GHXG_5039_MONOMER